propanoate fermentation to 2-methylbutanoate in an organism or community that the file does not name
Subsystem of filtered-Reactions.tbl (DriesClose/Validation-PaRMMoSaHN), a genome-scale metabolic model of an organism or community that the file does not name. It holds 19 reactions and 2 genes.

- CoA + 3-Oxoadipyl-CoA => Acetyl-CoA + Succinyl-CoA in the cytosol. Succinyl-CoA:acetyl-CoA C-acyltransferase (EC 2.3.1.9, 2.3.1.16), encoded by MAHDIM_08525 or MAHDIM_10125. KEGG R00829; MetaNetX MNXR94967.
- Acetyl-CoA + Propionyl-CoA <=> CoA + 2-Methylacetoacetyl-CoA in the cytosol. acetyl-CoA:propanoyl-CoA 2-C-acetyltransferase (EC 2.3.1.9, 2.3.1.16), encoded by MAHDIM_08525 or MAHDIM_10125. KEGG R00927; MetaNetX MNXR95195.
- Acetyl-CoA + Butyryl-CoA <=> CoA + 3-Oxohexanoyl-CoA in the cytosol. butanoyl-CoA:acetyl-CoA C-butanoyltransferase (EC 2.3.1.9, 2.3.1.16), encoded by MAHDIM_08525 or MAHDIM_10125. KEGG R01177; MetaNetX MNXR95196.
- Acetyl-CoA + Octanoyl-CoA <=> CoA + 3-Oxodecanoyl-CoA in the cytosol. Octanoyl-CoA:acetyl-CoA C-acyltransferase (EC 2.3.1.9, 2.3.1.16), encoded by MAHDIM_08525 or MAHDIM_10125. KEGG R03778; MetaNetX MNXR95198.
- Acetyl-CoA + Myristoyl-CoA <=> CoA + 3-Oxopalmitoyl-CoA in the cytosol. myristoyl-CoA:acetylCoA C-myristoyltransferase (EC 2.3.1.9, 2.3.1.16), encoded by MAHDIM_08525 or MAHDIM_10125. KEGG R03991; MetaNetX MNXR95203.
- Acetyl-CoA + Decanoyl-CoA <=> CoA + 3-Oxododecanoyl-CoA in the cytosol. Decanoyl-CoA:acetyl-CoA C-acyltransferase (EC 2.3.1.9, 2.3.1.16), encoded by MAHDIM_08525 or MAHDIM_10125. KEGG R04742; MetaNetX MNXR95200.
- Acetyl-CoA + Hexanoyl-CoA <=> CoA + 3-Oxooctanoyl-CoA in the cytosol. Hexanoyl-CoA:acetyl-CoA C-acyltransferase (EC 2.3.1.9, 2.3.1.16), encoded by MAHDIM_08525 or MAHDIM_10125. KEGG R04747; MetaNetX MNXR109092.
- CoA + Benzoyl acetyl-CoA <=> H+ + Acetyl-CoA + Benzoyl-CoA in the cytosol. rxn03796 (EC 2.3.1.9, 2.3.1.16), encoded by MAHDIM_08525 or MAHDIM_10125. KEGG R05506; MetaNetX MNXR109642.
- Acetyl-CoA + Acyl-CoA <=> CoA + 3-Oxoacyl-CoA in the cytosol. Acyl-CoA:acetyl-CoA C-acyltransferase (EC 2.3.1.9, 2.3.1.16), encoded by MAHDIM_08525 or MAHDIM_10125. KEGG R00391; MetaNetX MNXR100928.
- Acetyl-CoA + Lauroyl-CoA <=> CoA + 3-Oxotetradecanoyl-CoA in the cytosol. Lauroyl-CoA:acetyl-CoA C-acyltransferase (EC 2.3.1.9, 2.3.1.16), encoded by MAHDIM_08525 or MAHDIM_10125. KEGG R03858; MetaNetX MNXR95201.
- Acetyl-CoA + OPC6-CoA <=> CoA + 3-Oxo-OPC8-CoA in the cytosol. rxn07681 (EC 2.3.1.9, 2.3.1.16), encoded by MAHDIM_08525 or MAHDIM_10125. KEGG R07891; MetaNetX MNXR111474.
- Acetyl-CoA + OPC4-CoA <=> CoA + 3-Oxo-OPC6-CoA in the cytosol. rxn07685 (EC 2.3.1.9, 2.3.1.16), encoded by MAHDIM_08525 or MAHDIM_10125. KEGG R07895; MetaNetX MNXR111478.
- Acetyl-CoA + (+)-7-Isojasmonic acid CoA <=> CoA + 3-Oxo-OPC4-CoA in the cytosol. rxn07689 (EC 2.3.1.9, 2.3.1.16), encoded by MAHDIM_08525 or MAHDIM_10125. KEGG R07899; MetaNetX MNXR111482.
- Acetyl-CoA + (4Z,7Z,10Z,13Z,16Z,19Z)-Docosahexaenoyl-CoA <=> CoA + (6Z,9Z,12Z,15Z,18Z,21Z)-3-Oxotetracosahexa-6,9,12,15,18,21-enoyl-CoA in the cytosol. rxn07727 (EC 2.3.1.9, 2.3.1.16), encoded by MAHDIM_08525 or MAHDIM_10125. KEGG R07937; MetaNetX MNXR111520.
- Acetyl-CoA + (4Z,7Z,10Z,13Z,16Z)-Docosapentaenoyl-CoA <=> CoA + (6Z,9Z,12Z,15Z,18Z)-3-Oxotetracosapenta-6,9,12,15,18-enoyl-CoA in the cytosol. rxn07743 (EC 2.3.1.9, 2.3.1.16), encoded by MAHDIM_08525 or MAHDIM_10125. KEGG R07953; MetaNetX MNXR111536.
- CoA + 7-Methyl-3-oxo-6-octenoyl-CoA <=> Acetyl-CoA + 5-Methylhex-4-enoyl-CoA in the cytosol. 7-methyl-3-oxo-6-octenoyl-CoA:acetyl-CoA C-acyltransferase (EC 2.3.1.9, 2.3.1.16), encoded by MAHDIM_08525 or MAHDIM_10125. KEGG R08091; MetaNetX MNXR111670.
- CoA + 5-Methyl-3-oxo-4-hexenoyl-CoA <=> H+ + Acetyl-CoA + Dimethylacryloyl-CoA in the cytosol. 3-methylcrotonyl-CoA:acetyl-CoA C-acyltransferase (EC 2.3.1.9, 2.3.1.16), encoded by MAHDIM_08525 or MAHDIM_10125. KEGG R08095; MetaNetX MNXR111674.
- CoA + 3alpha,7alpha-Dihydroxy-5beta-24-oxocholestanoyl-CoA => Propionyl-CoA + Chenodeoxyglycocholoyl-CoA in the cytosol. acetyl-CoA C-acyltransferase, putative / 3-ketoacyl-CoA thiolase, putative (EC 2.3.1.9, 2.3.1.16), encoded by MAHDIM_08525 or MAHDIM_10125.
- CoA + 3-Oxostearoyl-CoA => H+ + Acetyl-CoA + Palmitoyl-CoA in the cytosol. 3-ketoacyl-CoA thiolase (EC 2.3.1.9, 2.3.1.16), encoded by MAHDIM_08525 or MAHDIM_10125.

Genes: MAHDIM_08525, MAHDIM_10125